D-Alanine metabolism in an organism or community that the file does not name
Subsystem of ATLASmodel_new (apachecolab/GEM-Generation-Pipeline), a genome-scale metabolic model of an organism or community that the file does not name. It holds 4 reactions.
The model file names no subsystems; reactions are grouped by the subsystem or pathway that their identifiers have in BiGG, VMH, KEGG or MetaCyc, so a group may be only a fragment of its pathway.

- ATP + 2 L-Alanine <-> ADP + Orthophosphate + D-Alanyl-D-alanine. R134703, no gene assigned.
- ATP + L-Alanine + Alanyl-poly(glycerolphosphate) <-> ADP + Orthophosphate + D-Alanyl-alanyl-poly(glycerolphosphate). R134705, no gene assigned.
- Pyruvate + D-Amino acid <-> D-Alanine + 2-Oxo acid. R47767, no gene assigned.
- 2-Oxoglutarate + D-Alanine <-> Pyruvate + D-Glutamate. R137665, no gene assigned.